One subsystem of Path2Models BMID000000142110, a genome-scale metabolic model of Aggregatibacter actinomycetemcomitans D7S-1: 14 reactions and 14 genes.
The model assigns no subsystems; reactions are grouped by the KEGG pathway of their KEGG reaction, so a group may be only a fragment of its pathway. Arrows are two-way because the pipeline did not curate directions.

1. glycerone-phosphate phosphate-lyase (methylglyoxal-forming), EC 4.2.3.3
   methylglyoxal + phosphate <-> glycerone phosphate  (intracellular)
   Genes: D7S_02107

2. Acetyl-CoA:carbon-dioxide ligase (ADP-forming), EC 6.4.1.2
   H(+) + malonyl-CoA(5-) + ADP + phosphate <-> acetyl-CoA(4-) + ATP + bicarbonate  (intracellular)
   Genes: D7S_00475 or D7S_01666 or D7S_01667 or D7S_02352

3. Acetyl-CoA:acetyl-CoA C-acetyltransferase, EC 2.3.1.16, 2.3.1.9
   CoA + acetoacetyl-CoA(4-) <-> 2 acetyl-CoA(4-)  (intracellular)
   Genes: D7S_01808

4. 3-Oxopropanoate:NAD+ oxidoreductase (decarboxylating, CoA-acetylating), EC 1.2.1.-, 1.2.1.18, 1.2.1.27
   CoA + 3-oxopropanoate + NAD(+) <-> NADH(2-) + CO(2) + acetyl-CoA(4-)  (intracellular)
   Genes: D7S_00541

5. 3-Oxopropanoate:NADP+ oxidoreductase (decarboxylating, CoA-acetylating), EC 1.2.1.-, 1.2.1.18
   CO(2) + acetyl-CoA(4-) + NADPH <-> CoA + 3-oxopropanoate + NADP(+)  (intracellular)
   Genes: D7S_00541

6. 3-oxopropanoate:NADP+ oxidoreductase (CoA-malonylating), EC 1.2.1.-, 1.2.1.18, 1.2.1.75
   H(+) + malonyl-CoA(5-) + NADPH <-> CoA + 3-oxopropanoate + NADP(+)  (intracellular)
   Genes: D7S_00541

7. Acetoacetyl-CoA:acetate CoA-transferase, EC 2.8.3.8
   acetoacetate + acetyl-CoA(4-) <-> acetoacetyl-CoA(4-) + acetate  (intracellular)
   Genes: D7S_01810 or D7S_01811

8. (S)-Methylmalonate semialdehyde:NAD+ oxidoreductase (CoA-propanoylating), EC 1.2.1.27
   CoA + NAD(+) + (S)-methylmalonate semialdehyde <-> NADH(2-) + CO(2) + propionyl-CoA(4-)  (intracellular)
   Genes: D7S_00541

9. 3-Oxopropanoate:NAD+ oxidoreductase (decarboxylating, CoA-acetylating), EC 1.2.1.18
   H(+) + NADH(2-) + (R)-methylmalonyl-CoA(5-) <-> CoA + NAD(+) + (S)-methylmalonate semialdehyde  (intracellular)
   Genes: D7S_00541

10. propanoyl-CoA:phosphate propanoyltransferase, EC 2.3.1.8, 2.3.1.n10
   CoA + propanoyl phosphate <-> propionyl-CoA(4-) + phosphate  (intracellular)
   Genes: D7S_00324

11. propanoyl-CoA:formate C-propanoyltransferase, EC 2.3.1.54
   formate + propionyl-CoA(4-) <-> CoA + 2-oxobutanoate  (intracellular)
   Genes: D7S_01979

12. ATP:propanoate phosphotransferase, EC 2.7.2.1, 2.7.2.15
   ATP + propionate <-> propanoyl phosphate + ADP  (intracellular)
   Genes: D7S_00323

13. Succinate:CoA ligase (ADP-forming), EC 6.2.1.4, 6.2.1.5
   ADP + phosphate + succinyl-CoA(5-) <-> CoA + succinate(2-) + ATP  (intracellular)
   Genes: D7S_02161 or D7S_02162

14. Succinate:CoA ligase (GDP-forming), EC 6.2.1.4
   H(+) + CoA + succinate(2-) + GTP <-> GDP(2-) + phosphate + succinyl-CoA(5-)  (intracellular)
   Genes: D7S_02161 or D7S_02162

Subsystem: Propanoate metabolism